E. coli iJR904 (bioasp/meneco-pp): Reactions with no subsystem
Organism: an organism or community that the file does not name
14 reactions.

1. ALARi
   ala-L -> ala-D  (cytosol)

2. ALDD19x
   H2O + NAD+ + Phenylacetaldehyde -> 2 H+ + Phenylacetic acid + NADH  (cytosol)

3. AMANAPE
   N-Acetyl-D-mannosamine 6-phosphate -> N-Acetyl-D-glucosamine 6-phosphate  (cytosol)

4. DBTSr
   ATP C10H12N5O13P3 + CO2 + 7,8-Diaminononanoate <-> ADP C10H12N5O10P2 + 3 H+ + Phosphate + Dethiobiotin  (cytosol)

5. DHQD
   3-Dehydroquinate <-> H2O + 3-Dehydroshikimate  (cytosol)

6. IPDDIi
   Isopentenyl diphosphate -> Dimethylallyl diphosphate  (cytosol)

7. KARA1i
   (S)-2-Acetolactate + H+ + NADPH -> (R)-2,3-Dihydroxy-3-methylbutanoate + NADP+  (cytosol)

8. KARA2i
   (S)-2-Aceto-2-hydroxybutanoate + H+ + NADPH -> NADP+ + (R)-2,3-Dihydroxy-3-methylpentanoate  (cytosol)

9. LCAD
   H2O + lald-L + NAD+ <-> 2 H+ + lac-L + NADH  (cytosol)

10. NNAT
   ATP C10H12N5O13P3 + H+ + Nicotinate D-ribonucleotide -> Deamino-NAD+ + Diphosphate  (cytosol)

11. PRMICIi
   1-(5-Phosphoribosyl)-5-[(5-phosphoribosylamino)methylideneamino]imidazole-4-carboxamide -> 5-[(5-phospho-1-deoxyribulos-1-ylamino)methylideneamino]-1-(5-phosphoribosyl)imidazole-4-carboxamide  (cytosol)

12. TMPKr
   ATP C10H12N5O13P3 + Thiamin monophosphate <-> ADP C10H12N5O10P2 + Thiamine diphosphate  (cytosol)

13. UAG2Ei
   UDP-N-acetyl-D-glucosamine -> UDP-N-acetyl-D-mannosamine  (cytosol)

14. XYLI2i
   D-Fructose -> glc-D  (cytosol)